Pathway: Metabolic pathways - Dactylosporangium vinaceum NRRL B-16297 (part 5 of 10)
KEGG pathway dvc01100
Organism: Dactylosporangium vinaceum NRRL B-16297 (Prokaryotes > Bacteria > Actinomycetota > Dactylosporangium)
Derived from the reference map by orthology, which does not show that the pathway is active here.

[Tyrosine degradation, tyrosine => homogentisate (module M00044, partly present)]
2) 3-(4-Hydroxyphenyl)pyruvate <=> Homogentisate. 3-(4-Hydroxyphenyl)pyruvate + Oxygen <=> Homogentisate + CO2 (R02521, EC 1.13.11.27). Catalysed by 4-hydroxyphenylpyruvate dioxygenase: hppD (Dvina_01340).
3) Homogentisate <=> 4-Maleylacetoacetate. Homogentisate + Oxygen <=> 4-Maleylacetoacetate (R02519, EC 1.13.11.5). Catalysed by homogentisate 1,2-dioxygenase: Dvina_01290.
4) 4-Maleylacetoacetate <=> 4-Fumarylacetoacetate. Reaction R03181. No gene is listed for this step.
5) 4-Fumarylacetoacetate <=> Acetoacetate + Fumarate. Acetoacetate + Fumarate <=> 4-Fumarylacetoacetate + H2O (R01364, EC 3.7.1.2). Catalysed by fumarylacetoacetase: fahA (Dvina_01300).

[Assimilatory sulfate reduction, sulfate => H2S (module M00176, partly present)]
1) Sulfate <=> Adenylyl sulfate. ATP + Sulfate <=> Diphosphate + Adenylyl sulfate (R00529, EC 2.7.7.4). Catalysed by sulfate adenylyltransferase subunit 1: cysN (Dvina_04595); sulfate adenylyltransferase subunit 2: cysD (Dvina_04590); sulfate adenylyltransferase: cysC (Dvina_49255).
2) Adenylyl sulfate <=> 3'-Phosphoadenylyl sulfate. Reaction R00509. No gene is listed for this step.
3) 3'-Phosphoadenylyl sulfate <=> Sulfite. Thioredoxin + 3'-Phosphoadenylyl sulfate <=> Thioredoxin disulfide + Sulfite + Adenosine 3',5'-bisphosphate (R02021, EC 1.8.4.8). Catalysed by phosphoadenosine phosphosulfate reductase: Dvina_06490.
4) Sulfite <=> Hydrogen sulfide. Hydrogen sulfide + 3 NADP+ + 3 H2O <=> Sulfite + 3 NADPH + 3 H+ (R00858, EC 1.8.1.2). Catalysed by sulfite reductase (NADPH) flavoprotein alpha-component: Dvina_22975. Alternatively: Hydrogen sulfide + 6 Oxidized ferredoxin + 3 H2O <=> Sulfite + 6 Reduced ferredoxin + 6 H+ (R00859, EC 1.8.7.1). Catalysed by sulfite reductase (ferredoxin): Dvina_06480.

[Fatty acid biosynthesis, initiation (module M00082, partly present)]
1) Acetyl-CoA <=> Malonyl-CoA. ATP + Acetyl-CoA + HCO3- <=> ADP + Orthophosphate + Malonyl-CoA (R00742, EC 6.4.1.2). Catalysed by acetyl-CoA carboxylase, biotin carboxylase subunit: Dvina_00165, Dvina_17845; acetyl-CoA carboxylase biotin carboxyl carrier protein: Dvina_06445, Dvina_17840; acetyl-CoA/propionyl-CoA/long-chain acyl-CoA carboxylase, biotin carboxylase, biotin carboxyl carrier protein: Dvina_04870.
2) Malonyl-CoA <=> Malonyl-[acyl-carrier protein]. Malonyl-CoA + Acyl-carrier protein <=> CoA + Malonyl-[acyl-carrier protein] (R01626, EC 2.3.1.39). Catalysed by [acyl-carrier-protein] S-malonyltransferase: Dvina_31265, Dvina_31270, Dvina_45455.
3) From the substrate of step 1: Acetyl-CoA <=> Acetyl-[acyl-carrier protein]. Reaction R01624. No gene is listed for this step.
4) Acetyl-[acyl-carrier protein] + Malonyl-[acyl-carrier protein] <=> Acetoacetyl-[acp]. Acetyl-[acyl-carrier protein] + Malonyl-[acyl-carrier protein] <=> Acetoacetyl-[acp] + CO2 + Acyl-carrier protein (R04355, EC 2.3.1.179). Catalysed by 3-oxoacyl-[acyl-carrier-protein] synthase II: Dvina_13815, Dvina_13825, fabF, Dvina_38625, Dvina_45470, Dvina_46030.
Alternative to steps 3-4: Acetyl-CoA + Malonyl-[acyl-carrier protein] <=> Acetoacetyl-[acp]. Acetyl-CoA + Malonyl-[acyl-carrier protein] <=> Acetoacetyl-[acp] + CoA + CO2 (R10707, EC 2.3.1.180). Catalysed by 3-oxoacyl-[acyl-carrier-protein] synthase III: Dvina_05710, Dvina_13775, Dvina_17825, Dvina_20375, Dvina_22120, Dvina_31495, Dvina_33305, Dvina_33320, Dvina_38295, Dvina_38600, Dvina_45460.

[Molybdenum cofactor biosynthesis, GTP => molybdenum cofactor (module M00880, partly present)]
1) GTP <=> (8S)-3',8-Cyclo-7,8-dihydroguanosine 5'-triphosphate. GTP + S-Adenosyl-L-methionine + Reduced acceptor <=> (8S)-3',8-Cyclo-7,8-dihydroguanosine 5'-triphosphate + 5'-Deoxyadenosine + L-Methionine + Acceptor (R09394, EC 4.1.99.22). Catalysed by GTP 3',8-cyclase: moaA (Dvina_53565).
2) (8S)-3',8-Cyclo-7,8-dihydroguanosine 5'-triphosphate <=> Precursor Z. (8S)-3',8-Cyclo-7,8-dihydroguanosine 5'-triphosphate + H2O <=> Precursor Z + Diphosphate (R11372, EC 4.6.1.17). Catalysed by cyclic pyranopterin monophosphate synthase: moaC (Dvina_53640).
3) Precursor Z <=> Molybdopterin. Precursor Z + 2 Thiocarboxy-[sulfur-carrier protein] <=> Molybdopterin + 2 Sulfur-carrier protein (R09395, EC 2.8.1.12). Catalysed by molybdopterin synthase catalytic subunit: Dvina_53625.
4) Molybdopterin <=> Adenylated molybdopterin. Reaction R09726. No gene is listed for this step.
5) Adenylated molybdopterin <=> Molybdoenzyme molybdenum cofactor. Adenylated molybdopterin + Molybdate <=> Molybdoenzyme molybdenum cofactor + AMP + H2O (R09735, EC 2.10.1.1). Catalysed by molybdopterin molybdotransferase: Dvina_04200, Dvina_24985, Dvina_53630.

[Ergothioneine biosynthesis, bacteria, histidine => ergothioneine (module M01062, partly present)]
1) L-Glutamate + L-Cysteine <=> gamma-L-Glutamyl-L-cysteine. ATP + L-Glutamate + L-Cysteine <=> ADP + Orthophosphate + gamma-L-Glutamyl-L-cysteine (R00894, EC 6.3.2.2). Catalysed by glutamate---cysteine ligase: Dvina_27965, egtA (Dvina_39815); glutamate---cysteine ligase / carboxylate-amine ligase: Dvina_20515, Dvina_26100, Dvina_42690.
2) New starting compound: L-Histidine <=> Hercynine. L-Histidine + 3 S-Adenosyl-L-methionine + H+ <=> Hercynine + 3 S-Adenosyl-L-homocysteine (R01169, EC 2.1.1.44). Catalysed by L-histidine Nalpha-methyltransferase: egtD (Dvina_39830).
3) gamma-L-Glutamyl-L-cysteine + Hercynine <=> gamma-L-Glutamyl-S-(hercyn-2-yl)-L-cysteine S-oxide. Hercynine + gamma-L-Glutamyl-L-cysteine + Oxygen <=> gamma-L-Glutamyl-S-(hercyn-2-yl)-L-cysteine S-oxide + H2O (R11013, EC 1.14.99.50). Catalysed by gamma-glutamyl hercynylcysteine S-oxide synthase: Dvina_39820.
4) gamma-L-Glutamyl-S-(hercyn-2-yl)-L-cysteine S-oxide <=> S-(Hercyn-2-yl)-L-cysteine S-oxide. gamma-L-Glutamyl-S-(hercyn-2-yl)-L-cysteine S-oxide + H2O <=> S-(Hercyn-2-yl)-L-cysteine S-oxide + L-Glutamate (R11021, EC 3.5.1.118). Catalysed by gamma-glutamyl hercynylcysteine S-oxide hydrolase: egtC (Dvina_39825).
5) S-(Hercyn-2-yl)-L-cysteine S-oxide <=> Ergothioneine. Reaction R11023. No gene is listed for this step.

[Phenylalanine biosynthesis, chorismate => phenylpyruvate => phenylalanine (module M00024, partly present)]
1) Chorismate <=> Prephenate (R01715, EC 5.4.99.5). Catalysed by chorismate mutase: Dvina_49380.
2) Prephenate <=> Phenylpyruvate. Prephenate <=> Phenylpyruvate + H2O + CO2 (R01373, EC 4.2.1.51). Catalysed by prephenate dehydratase: pheA (Dvina_53170).
3) Phenylpyruvate <=> L-Phenylalanine. L-Phenylalanine + 2-Oxoglutarate <=> Phenylpyruvate + L-Glutamate (R00694, EC 2.6.1.1, 2.6.1.9). Catalysed by aspartate aminotransferase: Dvina_20710; histidinol-phosphate aminotransferase: hisC, Dvina_44020, Dvina_46710.

[ADP-LDmanHep biosynthesis, sedoheptulose-7P => ADP-LDmanHep (module M00064, partly present)]
1) Sedoheptulose 7-phosphate <=> D-glycero-beta-D-manno-Heptose 7-phosphate (R05645, EC 5.3.1.28). Catalysed by D-sedoheptulose 7-phosphate isomerase: Dvina_28835.
2) D-glycero-beta-D-manno-Heptose 7-phosphate <=> D-glycero-beta-D-manno-Heptose 1,7-bisphosphate. ATP + D-glycero-beta-D-manno-Heptose 7-phosphate <=> ADP + D-glycero-beta-D-manno-Heptose 1,7-bisphosphate (R05646, EC 2.7.1.167). Catalysed by D-beta-D-heptose 7-phosphate kinase / D-beta-D-heptose 1-phosphate adenosyltransferase: Dvina_28840; D-glycero-beta-D-manno-heptose-7-phosphate kinase: Dvina_47565.
3) D-glycero-beta-D-manno-Heptose 1,7-bisphosphate <=> D-glycero-beta-D-manno-Heptose 1-phosphate. Reaction R05647. No gene is listed for this step.
4) D-glycero-beta-D-manno-Heptose 1-phosphate <=> ADP-D-glycero-beta-D-manno-heptose. ATP + D-glycero-beta-D-manno-Heptose 1-phosphate <=> Diphosphate + ADP-D-glycero-beta-D-manno-heptose (R05644, EC 2.7.7.70). Catalysed by D-beta-D-heptose 7-phosphate kinase / D-beta-D-heptose 1-phosphate adenosyltransferase: Dvina_28840.
5) ADP-D-glycero-beta-D-manno-heptose <=> ADP-L-glycero-beta-D-manno-heptose. Reaction R05176. No gene is listed for this step.

[C1-unit interconversion, prokaryotes (module M00140, partly present)]
1) Tetrahydrofolate <=> 5,10-Methylenetetrahydrofolate. 5,10-Methylenetetrahydrofolate + Glycine + H2O <=> Tetrahydrofolate + L-Serine (R00945, EC 2.1.2.1). Catalysed by glycine hydroxymethyltransferase: Dvina_07320, Dvina_07915, Dvina_14185.
2) 5,10-Methylenetetrahydrofolate <=> 5,10-Methenyltetrahydrofolate. 5,10-Methylenetetrahydrofolate + NADP+ <=> 5,10-Methenyltetrahydrofolate + NADPH (R01220, EC 1.5.1.5). Catalysed by methylenetetrahydrofolate dehydrogenase (NADP+) / methenyltetrahydrofolate cyclohydrolase: Dvina_49325, Dvina_53855.
3) 5,10-Methenyltetrahydrofolate <=> 10-Formyltetrahydrofolate. 5,10-Methenyltetrahydrofolate + H2O <=> 10-Formyltetrahydrofolate + H+ (R01655, EC 3.5.4.9). Catalysed by methylenetetrahydrofolate dehydrogenase (NADP+) / methenyltetrahydrofolate cyclohydrolase: Dvina_49325, Dvina_53855.
4) 10-Formyltetrahydrofolate <=> Tetrahydrofolate. Reaction R00943. No gene is listed for this step.

[Histidine degradation, histidine => N-formiminoglutamate => glutamate (module M00045, partly present)]
1) L-Histidine <=> Urocanate. L-Histidine <=> Urocanate + Ammonia (R01168, EC 4.3.1.3). Catalysed by histidine ammonia-lyase: hutH (Dvina_48075).
2) Urocanate <=> 4-Imidazolone-5-propanoate. 4-Imidazolone-5-propanoate <=> Urocanate + H2O (R02914, EC 4.2.1.49). Catalysed by urocanate hydratase: Dvina_48055.
3) 4-Imidazolone-5-propanoate <=> N-Formimino-L-glutamate. 4-Imidazolone-5-propanoate + H2O <=> N-Formimino-L-glutamate (R02288, EC 3.5.2.7). Catalysed by imidazolonepropionase: Dvina_48070.
4) N-Formimino-L-glutamate <=> N-Formyl-L-glutamate. Reaction R02286. No gene is listed for this step.
5) N-Formyl-L-glutamate <=> L-Glutamate. Reaction R00525. No gene is listed for this step.

[Propanoyl-CoA metabolism, propanoyl-CoA => succinyl-CoA (module M00741, partly present)]
1) Propanoyl-CoA <=> (S)-Methylmalonyl-CoA. ATP + Propanoyl-CoA + HCO3- <=> ADP + Orthophosphate + (S)-Methylmalonyl-CoA (R01859, EC 6.4.1.3). Catalysed by acetyl-CoA/propionyl-CoA/long-chain acyl-CoA carboxylase, biotin carboxylase, biotin carboxyl carrier protein: Dvina_04870; propionyl-CoA/long-chain acyl-CoA carboxylase carboxyl transferase subunit: Dvina_04910.
2) (S)-Methylmalonyl-CoA <=> (R)-Methylmalonyl-CoA. (R)-Methylmalonyl-CoA <=> (S)-Methylmalonyl-CoA (R02765, EC 5.1.99.1). Catalysed by methylmalonyl-CoA/ethylmalonyl-CoA epimerase: mce (Dvina_07610).
3) (R)-Methylmalonyl-CoA <=> Succinyl-CoA (R00833, EC 5.4.99.2). Catalysed by methylmalonyl-CoA mutase: scpA (Dvina_13265), Dvina_13270.

[Isoleucine biosynthesis, pyruvate => 2-oxobutanoate (module M00535, partly present)]
1) Pyruvate <=> (R)-2-Methylmalate. Reaction R07399. No gene is listed for this step.
2) (R)-2-Methylmalate <=> 2-Methylmaleate. (R)-2-Methylmalate <=> 2-Methylmaleate + H2O (R03896, EC 4.2.1.35). Catalysed by 3-isopropylmalate/(R)-2-methylmalate dehydratase large subunit: leuC; 3-isopropylmalate/(R)-2-methylmalate dehydratase small subunit: leuD.
3) 2-Methylmaleate <=> D-erythro-3-Methylmalate. 2-Methylmaleate + H2O <=> D-erythro-3-Methylmalate (R03898, EC 4.2.1.35). Catalysed by 3-isopropylmalate/(R)-2-methylmalate dehydratase large subunit: leuC; 3-isopropylmalate/(R)-2-methylmalate dehydratase small subunit: leuD.
4) D-erythro-3-Methylmalate <=> 2-Oxobutanoate. 2-Oxobutanoate + CO2 + NADH + H+ <=> D-erythro-3-Methylmalate + NAD+ (R00994, EC 1.1.1.85). Catalysed by 3-isopropylmalate dehydrogenase: Dvina_07930.

[dTDP-L-mycarose biosynthesis (module M00798, partly present)]
1) dTDP-4-oxo-6-deoxy-D-glucose <=> dTDP-3,4-dioxo-2,6-dideoxy-D-glucose. dTDP-4-oxo-6-deoxy-D-glucose <=> dTDP-3,4-dioxo-2,6-dideoxy-D-glucose + H2O (R05518, EC 4.2.1.159). Catalysed by dTDP-4-dehydro-6-deoxy-alpha-D-glucopyranose 2,3-dehydratase: Dvina_05940, Dvina_31405.
2) dTDP-3,4-dioxo-2,6-dideoxy-D-glucose <=> dTDP-4-oxo-2,6-dideoxy-D-allose. dTDP-3,4-dioxo-2,6-dideoxy-D-glucose + NADPH + H+ <=> dTDP-4-oxo-2,6-dideoxy-D-allose + NADP+ (R11051, EC 1.1.1.-). Catalysed by NDP-hexose C3-ketoreductase / dTDP-4-oxo-2-deoxy-alpha-D-pentos-2-ene 2,3-reductase: Dvina_50620.
3) dTDP-4-oxo-2,6-dideoxy-D-allose <=> dTDP-3-methyl-4-oxo-2,6-dideoxy-D-glucose. Reaction R08933. No gene is listed for this step.
4) dTDP-3-methyl-4-oxo-2,6-dideoxy-D-glucose <=> dTDP-3-methyl-4-oxo-2,6-dideoxy-L-allose (R08934, EC 5.1.3.-). Catalysed by 5-epimerase: Dvina_17755.
5) dTDP-3-methyl-4-oxo-2,6-dideoxy-L-allose <=> dTDP-L-mycarose. Reaction R06436. No gene is listed for this step.

[dTDP-D-forosamine biosynthesis (module M00802, partly present)]
1) dTDP-4-oxo-6-deoxy-D-glucose <=> dTDP-3,4-dioxo-2,6-dideoxy-D-glucose. Reaction R05518 (Dvina_05940, Dvina_31405), as in step 1 of module M00798.
2) dTDP-3,4-dioxo-2,6-dideoxy-D-glucose <=> dTDP-4-oxo-2,6-dideoxy-D-glucose. dTDP-3,4-dioxo-2,6-dideoxy-D-glucose + NADPH + H+ <=> dTDP-4-oxo-2,6-dideoxy-D-glucose + NADP+ (R05526, EC 1.1.1.384). Catalysed by dTDP-3,4-didehydro-2,6-dideoxy-alpha-D-glucose 3-reductase: Dvina_05910, Dvina_31365.
3) dTDP-4-oxo-2,6-dideoxy-D-glucose <=> dTDP-4-oxo-2,3,6-trideoxy-D-glucose. dTDP-4-oxo-2,6-dideoxy-D-glucose + Reduced ferredoxin + H+ <=> dTDP-4-oxo-2,3,6-trideoxy-D-glucose + H2O + Oxidized ferredoxin (R08930, EC 4.2.1.164). Catalysed by dTDP-4-dehydro-2,6-dideoxy-D-glucose 3-dehydratase: rfbH (Dvina_05930), rfbH (Dvina_31235).
4) dTDP-4-oxo-2,3,6-trideoxy-D-glucose <=> dTDP-4-amino-2,3,4,6-tetradeoxy-D-glucose. Reaction R08931. No gene is listed for this step.
5) dTDP-4-amino-2,3,4,6-tetradeoxy-D-glucose <=> dTDP-D-forosamine. Reaction R08932. No gene is listed for this step.

[Betaine degradation, bacteria, betaine => pyruvate (module M00975, partly present)]
1) Betaine <=> N,N-Dimethylglycine. Reaction R13016. No gene is listed for this step.
2) N,N-Dimethylglycine <=> Sarcosine. Reaction R01564 or R01565 or R13028. No gene is listed for this step.
3) Sarcosine <=> Glycine. Sarcosine + H2O + Oxygen <=> Glycine + Formaldehyde + Hydrogen peroxide (R00610, EC 1.5.3.1). Catalysed by sarcosine oxidase: solA (Dvina_04380).
4) Glycine <=> L-Serine. Reaction R00945 (Dvina_07320, Dvina_07915, Dvina_14185), as in step 1 of module M00140.
5) L-Serine <=> Pyruvate. L-Serine <=> Pyruvate + Ammonia (R00220, EC 4.3.1.19). Catalysed by threonine dehydratase: Dvina_11185, Dvina_37145, Dvina_49005, Dvina_52450.

[Guanine ribonucleotide degradation, GMP => Urate (module M00959, partly present)]
1) GMP <=> Guanosine. GMP + H2O <=> Guanosine + Orthophosphate (R01227, EC 3.1.3.5). Catalysed by 5'-nucleotidase: Dvina_06660; 5'-nucleotidase: Dvina_10560; 5'/3'-nucleotidase: Dvina_07130, Dvina_08915.
2) Guanosine <=> Guanine. Guanosine + Orthophosphate <=> Guanine + alpha-D-Ribose 1-phosphate (R02147, EC 2.4.2.1). Catalysed by purine-nucleoside phosphorylase: deoD.
3) Guanine <=> Xanthine. Reaction R01676. No gene is listed for this step.
4) Xanthine <=> Urate. Reaction R02103 (Dvina_43010, Dvina_43005, Dvina_43000), as in step 1 of module M00546.

[Thiamine salvage pathway, HMP/HET => TMP (module M00899, partly present)]
1) 5-(2-Hydroxyethyl)-4-methylthiazole <=> 4-Methyl-5-(2-phosphooxyethyl)thiazole. Reaction R04448. No gene is listed for this step.
2) New starting compound: 4-Amino-5-hydroxymethyl-2-methylpyrimidine <=> 4-Amino-2-methyl-5-(phosphooxymethyl)pyrimidine. ATP + 4-Amino-5-hydroxymethyl-2-methylpyrimidine <=> ADP + 4-Amino-2-methyl-5-(phosphooxymethyl)pyrimidine (R03471, EC 2.7.1.49). Catalysed by hydroxymethylpyrimidine/phosphomethylpyrimidine kinase: thiD.
3) 4-Amino-2-methyl-5-(phosphooxymethyl)pyrimidine <=> 4-Amino-5-hydroxymethyl-2-methylpyrimidine diphosphate. Reaction R04509 (thiD), as in step 7 of module M00895.
4) 4-Amino-5-hydroxymethyl-2-methylpyrimidine diphosphate + 4-Methyl-5-(2-phosphooxyethyl)thiazole <=> Thiamin monophosphate. 4-Amino-5-hydroxymethyl-2-methylpyrimidine diphosphate + 4-Methyl-5-(2-phosphooxyethyl)thiazole <=> Diphosphate + Thiamin monophosphate (R03223, EC 2.5.1.3). Catalysed by thiamine-phosphate pyrophosphorylase: Dvina_44260, thiE.

[Polyamine biosynthesis, arginine => agmatine => putrescine => spermidine (module M00133, partly present)]
1) L-Arginine <=> Agmatine. L-Arginine <=> Agmatine + CO2 (R00566, EC 4.1.1.19). Catalysed by arginine decarboxylase: Dvina_25920.
2) Agmatine <=> Putrescine. Agmatine + H2O <=> Putrescine + Urea (R01157, EC 3.5.3.11). Catalysed by agmatinase: speB (Dvina_48635).
3) New starting compound: S-Adenosyl-L-methionine <=> S-Adenosylmethioninamine. Reaction R00178. No gene is listed for this step.
4) S-Adenosylmethioninamine + Putrescine <=> Spermidine. Reaction R01920. No gene is listed for this step.

[Assimilatory nitrate reduction, nitrate => ammonia (module M00531, partly present)]
1) Nitrate <=> Nitrite. Reaction R00791 or R00794 or R00796 or R00798. No gene is listed for this step.
2) Nitrite <=> Ammonia. Ammonia + 3 NAD+ + 2 H2O <=> Nitrite + 3 NADH + 3 H+ (R00787, EC 1.7.1.15, 1.7.1.4). Catalysed by nitrite reductase (NADH) large subunit: nirB (Dvina_49615); nitrite reductase (NADH) small subunit: nirD (Dvina_49620); nitrite reductase [NAD(P)H] small subunit: Dvina_22580; nitrite reductase [NAD(P)H] large subunit: Dvina_22575. Alternatively: Ammonia + 3 NADP+ + 2 H2O <=> Nitrite + 3 NADPH + 3 H+ (R00789, EC 1.7.1.4). Catalysed by nitrite reductase [NAD(P)H] small subunit: Dvina_22580; nitrite reductase [NAD(P)H] large subunit: Dvina_22575.

[Glycogen degradation, glycogen => glucose-6P (module M00855, partly present)]
1) Starch <=> D-Glucose 1-phosphate. Starch + Orthophosphate <=> Amylose + D-Glucose 1-phosphate (R02111, EC 2.4.1.1). Catalysed by glycogen phosphorylase: Dvina_36810; 4-alpha-glucanotransferase: malQ (Dvina_36325).
2) D-Glucose 1-phosphate <=> D-Glucose 6-phosphate (R08639, EC 5.4.2.2). Catalysed by phosphoglucomutase: Dvina_27155.

[Grixazone biosynthesis, aspartate 4-semialdehyde => grixazone B (module M00905, partly present)]
1) L-Aspartate 4-semialdehyde <=> 2-Amino-4,5-dihydroxy-6-oxo-7-(phosphooxy)heptanoate. 2-Amino-4,5-dihydroxy-6-oxo-7-(phosphooxy)heptanoate <=> Glycerone phosphate + L-Aspartate 4-semialdehyde (R10673, EC 4.1.2.56). Catalysed by 2-amino-4,5-dihydroxy-6-oxo-7-(phosphooxy)heptanoate synthase: Dvina_29180, Dvina_40330.
2) 2-Amino-4,5-dihydroxy-6-oxo-7-(phosphooxy)heptanoate <=> 3-Amino-4-hydroxybenzoate. 2-Amino-4,5-dihydroxy-6-oxo-7-(phosphooxy)heptanoate <=> 3-Amino-4-hydroxybenzoate + Orthophosphate + 2 H2O (R10469, EC 4.1.99.20). Catalysed by 3-amino-4-hydroxybenzoic acid synthase: Dvina_29175, Dvina_40325.
3) 3-Amino-4-hydroxybenzoate <=> Grixazone B. Reaction R10720. No gene is listed for this step.

[Further reactions]
Acetoacetyl-[acp] <=> (3R)-3-Hydroxybutanoyl-[acyl-carrier protein]. (3R)-3-Hydroxybutanoyl-[acyl-carrier protein] + NADP+ <=> Acetoacetyl-[acp] + NADPH + H+ (R04533, EC 1.1.1.100). Catalysed by 3-oxoacyl-[acyl-carrier protein] reductase: Dvina_04010, fabG, Dvina_10315, Dvina_17905, Dvina_20705, Dvina_26685, Dvina_32170, Dvina_40715, Dvina_46595, Dvina_52355, Dvina_52410.
(3R)-3-Hydroxybutanoyl-[acyl-carrier protein] <=> But-2-enoyl-[acyl-carrier protein]. (3R)-3-Hydroxybutanoyl-[acyl-carrier protein] <=> But-2-enoyl-[acyl-carrier protein] + H2O (R04428, EC 4.2.1.59). Catalysed by 3-hydroxyacyl-[acyl-carrier-protein] dehydratase: Dvina_38525, Dvina_38530.
Butyryl-[acp] + Malonyl-[acyl-carrier protein] <=> 3-Oxohexanoyl-[acp]. Butyryl-[acp] + Malonyl-[acyl-carrier protein] <=> 3-Oxohexanoyl-[acp] + CO2 + Acyl-carrier protein (R04952, EC 2.3.1.179). Catalysed by 3-oxoacyl-[acyl-carrier-protein] synthase II: Dvina_13815, Dvina_13825, fabF, Dvina_38625, Dvina_45470, Dvina_46030.
3-Oxohexanoyl-[acp] <=> (3R)-3-Hydroxyhexanoyl-[acyl-carrier protein]. (3R)-3-Hydroxyhexanoyl-[acyl-carrier protein] + NADP+ <=> 3-Oxohexanoyl-[acp] + NADPH + H+ (R04953, EC 1.1.1.100). Catalysed by 3-oxoacyl-[acyl-carrier protein] reductase: Dvina_04010, fabG, Dvina_10315, Dvina_17905, Dvina_20705, Dvina_26685, Dvina_32170, Dvina_40715, Dvina_46595, Dvina_52355, Dvina_52410.
(3R)-3-Hydroxyhexanoyl-[acyl-carrier protein] <=> trans-Hex-2-enoyl-[acp]. (3R)-3-Hydroxyhexanoyl-[acyl-carrier protein] <=> trans-Hex-2-enoyl-[acp] + H2O (R04954, EC 4.2.1.59). Catalysed by 3-hydroxyacyl-[acyl-carrier-protein] dehydratase: Dvina_38525, Dvina_38530.
Hexanoyl-[acp] + Malonyl-[acyl-carrier protein] <=> 3-Oxooctanoyl-[acp]. Hexanoyl-[acp] + Malonyl-[acyl-carrier protein] <=> 3-Oxooctanoyl-[acp] + CO2 + Acyl-carrier protein (R04957, EC 2.3.1.179). Catalysed by 3-oxoacyl-[acyl-carrier-protein] synthase II: Dvina_13815, Dvina_13825, fabF, Dvina_38625, Dvina_45470, Dvina_46030.
3-Oxooctanoyl-[acp] <=> (3R)-3-Hydroxyoctanoyl-[acyl-carrier protein]. (3R)-3-Hydroxyoctanoyl-[acyl-carrier protein] + NADP+ <=> 3-Oxooctanoyl-[acp] + NADPH + H+ (R04536, EC 1.1.1.100). Catalysed by 3-oxoacyl-[acyl-carrier protein] reductase: Dvina_04010, fabG, Dvina_10315, Dvina_17905, Dvina_20705, Dvina_26685, Dvina_32170, Dvina_40715, Dvina_46595, Dvina_52355, Dvina_52410.
(3R)-3-Hydroxyoctanoyl-[acyl-carrier protein] <=> trans-Oct-2-enoyl-[acp]. (3R)-3-Hydroxyoctanoyl-[acyl-carrier protein] <=> trans-Oct-2-enoyl-[acp] + H2O (R04537, EC 4.2.1.59). Catalysed by 3-hydroxyacyl-[acyl-carrier-protein] dehydratase: Dvina_38525, Dvina_38530.
Octanoyl-[acp] + Malonyl-[acyl-carrier protein] <=> 3-Oxodecanoyl-[acp]. Octanoyl-[acp] + Malonyl-[acyl-carrier protein] <=> 3-Oxodecanoyl-[acp] + CO2 + Acyl-carrier protein (R04960, EC 2.3.1.179). Catalysed by 3-oxoacyl-[acyl-carrier-protein] synthase II: Dvina_13815, Dvina_13825, fabF, Dvina_38625, Dvina_45470, Dvina_46030.
3-Oxodecanoyl-[acp] <=> (3R)-3-Hydroxydecanoyl-[acyl-carrier protein]. (3R)-3-Hydroxydecanoyl-[acyl-carrier protein] + NADP+ <=> 3-Oxodecanoyl-[acp] + NADPH (R04534, EC 1.1.1.100). Catalysed by 3-oxoacyl-[acyl-carrier protein] reductase: Dvina_04010, fabG, Dvina_10315, Dvina_17905, Dvina_20705, Dvina_26685, Dvina_32170, Dvina_40715, Dvina_46595, Dvina_52355, Dvina_52410.
(3R)-3-Hydroxydecanoyl-[acyl-carrier protein] <=> trans-Dec-2-enoyl-[acp]. (3R)-3-Hydroxydecanoyl-[acyl-carrier protein] <=> trans-Dec-2-enoyl-[acp] + H2O (R04535, EC 4.2.1.59). Catalysed by 3-hydroxyacyl-[acyl-carrier-protein] dehydratase: Dvina_38525, Dvina_38530.
Decanoyl-[acp] + Malonyl-[acyl-carrier protein] <=> 3-Oxododecanoyl-[acp]. Decanoyl-[acp] + Malonyl-[acyl-carrier protein] <=> 3-Oxododecanoyl-[acp] + CO2 + Acyl-carrier protein (R04963, EC 2.3.1.179). Catalysed by 3-oxoacyl-[acyl-carrier-protein] synthase II: Dvina_13815, Dvina_13825, fabF, Dvina_38625, Dvina_45470, Dvina_46030.
3-Oxododecanoyl-[acp] <=> (3R)-3-Hydroxydodecanoyl-[acyl-carrier protein]. (3R)-3-Hydroxydodecanoyl-[acyl-carrier protein] + NADP+ <=> 3-Oxododecanoyl-[acp] + NADPH + H+ (R04964, EC 1.1.1.100). Catalysed by 3-oxoacyl-[acyl-carrier protein] reductase: Dvina_04010, fabG, Dvina_10315, Dvina_17905, Dvina_20705, Dvina_26685, Dvina_32170, Dvina_40715, Dvina_46595, Dvina_52355, Dvina_52410.
(3R)-3-Hydroxydodecanoyl-[acyl-carrier protein] <=> trans-Dodec-2-enoyl-[acp]. (3R)-3-Hydroxydodecanoyl-[acyl-carrier protein] <=> trans-Dodec-2-enoyl-[acp] + H2O (R04965, EC 4.2.1.59). Catalysed by 3-hydroxyacyl-[acyl-carrier-protein] dehydratase: Dvina_38525, Dvina_38530.
Dodecanoyl-[acyl-carrier protein] + Malonyl-[acyl-carrier protein] <=> 3-Oxotetradecanoyl-[acp]. Dodecanoyl-[acyl-carrier protein] + Malonyl-[acyl-carrier protein] <=> 3-Oxotetradecanoyl-[acp] + CO2 + Acyl-carrier protein (R04726, EC 2.3.1.179). Catalysed by 3-oxoacyl-[acyl-carrier-protein] synthase II: Dvina_13815, Dvina_13825, fabF, Dvina_38625, Dvina_45470, Dvina_46030.
3-Oxotetradecanoyl-[acp] <=> (3R)-3-Hydroxytetradecanoyl-[acyl-carrier protein]. (3R)-3-Hydroxytetradecanoyl-[acyl-carrier protein] + NADP+ <=> 3-Oxotetradecanoyl-[acp] + NADPH + H+ (R04566, EC 1.1.1.100). Catalysed by 3-oxoacyl-[acyl-carrier protein] reductase: Dvina_04010, fabG, Dvina_10315, Dvina_17905, Dvina_20705, Dvina_26685, Dvina_32170, Dvina_40715, Dvina_46595, Dvina_52355, Dvina_52410.
(3R)-3-Hydroxytetradecanoyl-[acyl-carrier protein] <=> trans-Tetradec-2-enoyl-[acp]. (3R)-3-Hydroxytetradecanoyl-[acyl-carrier protein] <=> trans-Tetradec-2-enoyl-[acp] + H2O (R04568, EC 4.2.1.59). Catalysed by 3-hydroxyacyl-[acyl-carrier-protein] dehydratase: Dvina_38525, Dvina_38530.
Tetradecanoyl-[acp] + Malonyl-[acyl-carrier protein] <=> 3-Oxohexadecanoyl-[acp]. Tetradecanoyl-[acp] + Malonyl-[acyl-carrier protein] <=> 3-Oxohexadecanoyl-[acp] + CO2 + Acyl-carrier protein (R04968, EC 2.3.1.179). Catalysed by 3-oxoacyl-[acyl-carrier-protein] synthase II: Dvina_13815, Dvina_13825, fabF, Dvina_38625, Dvina_45470, Dvina_46030.
3-Oxohexadecanoyl-[acp] <=> (3R)-3-Hydroxypalmitoyl-[acyl-carrier protein]. (3R)-3-Hydroxypalmitoyl-[acyl-carrier protein] + NADP+ <=> 3-Oxohexadecanoyl-[acp] + NADPH + H+ (R04543, EC 1.1.1.100). Catalysed by 3-oxoacyl-[acyl-carrier protein] reductase: Dvina_04010, fabG, Dvina_10315, Dvina_17905, Dvina_20705, Dvina_26685, Dvina_32170, Dvina_40715, Dvina_46595, Dvina_52355, Dvina_52410.
(3R)-3-Hydroxypalmitoyl-[acyl-carrier protein] <=> trans-Hexadec-2-enoyl-[acp]. (3R)-3-Hydroxypalmitoyl-[acyl-carrier protein] <=> trans-Hexadec-2-enoyl-[acp] + H2O (R04544, EC 4.2.1.59). Catalysed by 3-hydroxyacyl-[acyl-carrier-protein] dehydratase: Dvina_38525, Dvina_38530.
(25R)-3alpha,7alpha,12alpha-Trihydroxy-5beta-cholestan-26-oyl-CoA <=> (25S)-3alpha,7alpha,12alpha-Trihydroxy-5beta-cholestan-26-oyl-CoA (R08734, EC 5.1.99.4). Catalysed by alpha-methylacyl-CoA racemase: Dvina_12710, Dvina_27670.
(25R)-3alpha,7alpha-Dihydroxy-5beta-cholestanoyl-CoA <=> (25S)-3alpha,7alpha-Dihydroxy-5beta-cholestanoyl-CoA (R08739, EC 5.1.99.4). Catalysed by alpha-methylacyl-CoA racemase: Dvina_12710, Dvina_27670.
3-Oxopropanoate <=> 3-Hydroxypropanoate. 3-Hydroxypropanoate + NADP+ <=> 3-Oxopropanoate + NADPH + H+ (R09289, EC 1.1.1.-). Catalysed by 3-hydroxypropanoate dehydrogenase: Dvina_02290, Dvina_17875.
3-Hydroxypropionyl-CoA <=> Propenoyl-CoA. 3-Hydroxypropionyl-CoA <=> Propenoyl-CoA + H2O (R03045, EC 4.2.1.17). Catalysed by enoyl-CoA hydratase: Dvina_07720; 3-hydroxyacyl-CoA dehydrogenase / enoyl-CoA hydratase / 3-hydroxybutyryl-CoA epimerase: Dvina_18445, Dvina_27630.
Malonyl-CoA <=> 3,5,7,9,11,13,15-Heptaoxo-hexadecanoyl-[acp]. 8 Malonyl-CoA + Acyl-carrier protein <=> 3,5,7,9,11,13,15-Heptaoxo-hexadecanoyl-[acp] + 8 CO2 + 8 CoA (R09258, EC 2.3.1.-). Catalysed by minimal PKS ketosynthase (KS/KS alpha): Dvina_17880; minimal PKS chain-length factor (CLF/KS beta): Dvina_17885; minimal PKS acyl carrier protein: Dvina_17830, Dvina_17855.
3,5,7,9,11,13,15-Heptaoxo-hexadecanoyl-[acp] <=> 7,9,12-Octaketide intermediate 1 (R09259). Catalysed by minimal PKS ketosynthase (KS/KS alpha): Dvina_17880; minimal PKS chain-length factor (CLF/KS beta): Dvina_17885; minimal PKS acyl carrier protein: Dvina_17830, Dvina_17855.
7,9,12-Octaketide intermediate 3 <=> Octaketide bicyclic intermediate. 7,9,12-Octaketide intermediate 3 <=> Octaketide bicyclic intermediate + H2O (R09305, EC 4.-.-.-). Catalysed by cyclase: Dvina_28490.
Malonamoyl-[acyl-carrier protein] + Malonyl-CoA <=> 18-Carbamoyl-3,5,7,9,11,13,15,17-octaoxooctadecanoyl-[acp]. Malonamoyl-[acyl-carrier protein] + 8 Malonyl-CoA <=> 18-Carbamoyl-3,5,7,9,11,13,15,17-octaoxooctadecanoyl-[acp] + 8 CO2 + 8 CoA (R11516, EC 2.3.1.260). Catalysed by minimal PKS ketosynthase (KS/KS alpha): Dvina_17880; minimal PKS chain-length factor (CLF/KS beta): Dvina_17885; minimal PKS acyl carrier protein: Dvina_17830, Dvina_17855.
Malonyl-CoA <=> 3,5,7,9,11,13,15,17,19-Nonaoxo-eicosanoyl-[acp]. 10 Malonyl-CoA + Acyl-carrier protein <=> 3,5,7,9,11,13,15,17,19-Nonaoxo-eicosanoyl-[acp] + 10 CO2 + 10 CoA (R06643, EC 2.3.1.235, 2.3.1.-). Catalysed by minimal PKS ketosynthase (KS/KS alpha): Dvina_17880; minimal PKS chain-length factor (CLF/KS beta): Dvina_17885; minimal PKS acyl carrier protein: Dvina_17830, Dvina_17855.
Long-chain trans-2-enoyl-[acyl-carrier protein] => Long-chain acyl-[acyl-carrier protein]. Long-chain acyl-[acyl-carrier protein] + NAD+ <=> Long-chain trans-2-enoyl-[acyl-carrier protein] + NADH + H+ (R13261, EC 1.3.1.118). Catalysed by meromycolic acid enoyl-[acyl-carrier protein] reductase: fabI (Dvina_10550).
Very-long-chain trans-2-enoyl-[acyl-carrier protein] => Very-long-chain acyl-[acyl-carrier protein]. Very-long-chain acyl-[acyl-carrier protein] + NAD+ <=> Very-long-chain trans-2-enoyl-[acyl-carrier protein] + NADH + H+ (R13265, EC 1.3.1.118). Catalysed by meromycolic acid enoyl-[acyl-carrier protein] reductase: fabI.
Ultra-long-chain mono-unsaturated trans-2-enoyl-[acyl-carrier protein] <=> Ultra-long-chain mono-unsaturated acyl-[acyl-carrier protein]. Ultra-long-chain mono-unsaturated acyl-[acyl-carrier protein] + NAD+ <=> Ultra-long-chain mono-unsaturated trans-2-enoyl-[acyl-carrier protein] + NADH + H+ (R13269, EC 1.3.1.118). Catalysed by meromycolic acid enoyl-[acyl-carrier protein] reductase: fabI.
Ultra-long-chain di-unsaturated trans-2-enoyl-[acyl-carrier protein] <=> Ultra-long-chain di-unsaturated acyl-[acyl-carrier protein]. Ultra-long-chain di-unsaturated acyl-[acyl-carrier protein] + NAD+ <=> Ultra-long-chain di-unsaturated trans-2-enoyl-[acyl-carrier protein] + NADH + H+ (R13273, EC 1.3.1.118). Catalysed by meromycolic acid enoyl-[acyl-carrier protein] reductase: fabI.
